ROS detoxification in Escherichia coli C844 97
Subsystem of AGORA2 Escherichia coli C844 97, a genome-scale metabolic model of Escherichia coli C844 97, version 2.01. It holds 3 reactions and 8 genes.

1. Superoxide Dismutase, EC 1.15.1.1
   2 H+ + 2 superoxide -> Hydrogen peroxide + O2  (cytosol)
   Genes: ECC84497_RS22340 or (WP_000007283.1 or ECC84497_RS04050) or ECC84497_RS04100 or WP_001298528.1

2. hydrogen peroxide reductase (thioredoxin), EC 1.11.1.7
   Hydrogen peroxide + Reduced thioredoxin -> 2 H2O + Oxidized thioredoxin  (cytosol)
   Genes: ECC84497_RS12100

3. Hydrogen-Peroxide:Hydrogen-Peroxide Oxidoreductase Ec:1.11.1.6
   2 Hydrogen peroxide -> 2 H2O + O2  (cytosol)
   Genes: (ECC84497_RS07880 or ECC84497_RS22145) or (ECC84497_RS22145 or ECC84497_RS07880)